iVS941_fixed (DanniD3/REI601M_lokaverkefni): Lipid & Cell Wall Metabolism
Organism: an organism or community that the file does not name
28 reactions.
The model file names no subsystems; reactions are grouped by the subsystem or pathway that their identifiers have in BiGG, VMH, KEGG or MetaCyc, so a group may be only a fragment of its pathway.

1. diphosphomevalonate decarboxylase 2 (DPMVD2)
   H+ + R 5 Diphosphomevalonate C6H10O10P2 -> CO2 + Methyl-3-hydroxyl diphosphate  (cytoplasm)

2. dimethylallyltranstransferase 3-hydroxy (DMATT2)
   Isopentenyl diphosphate + Methyl-3-hydroxyl diphosphate -> Diphosphate + 3-hydroxy-geranyl diphsophate  (cytoplasm)

3. geranyltranstransferase 3-hydroxy (GRTT2)
   Isopentenyl diphosphate + 3-hydroxy-geranyl diphsophate -> Diphosphate + 3-hydroxy-farnesyl diphosphate  (cytoplasm)

4. farnesyltranstransferase 3-hyroxy (FRTT2)
   Isopentenyl diphosphate + 3-hydroxy-farnesyl diphosphate -> Diphosphate + 3-hydroxy-geranylgeranyl diphosphate  (cytoplasm)

5. 2-O-3-hydroxygeranyl-3-O-geranyl-sn-glycerol synthase (DGGGPS2)
   (S)-3-O-geranylgeranylglyceryl phosphate + 3-hydroxy-geranylgeranyl diphosphate -> Diphosphate + 2-O-(3'-hydroxy)geranyl-3-O-geranyl-sn-glycerol  (cytoplasm)

6. CDP-2-O-3-hydroxygeranyl-3-O-geranyl-sn-glycerol synthase (CDGGGS2)
   H+ + CTP C9H12N3O14P3 + 2-O-(3'-hydroxy)geranyl-3-O-geranyl-sn-glycerol -> Diphosphate + CDP-2-O-(3'-hydroxy)geranyl-3-O-geranyl-sn-glycerol  (cytoplasm)

7. CDP-alcohol phosphatidyltransferase glycerol 1-phosphate hydroxy (CDGGGPP4)
   Glycerol 1-phosphate + CDP-2-O-(3'-hydroxy)geranyl-3-O-geranyl-sn-glycerol -> H+ + CMP C9H12N3O8P + 2-O-(3'-hydroxy)geranyl-3-O-geranyl-sn-glycerol-1-phospho-3'-sn-glycerol phosphate  (cytoplasm)

8. digeranyl-sn-glycerol-1-phospho-3-sn-glycerol phosphatase hydroxy (DGGPGP2)
   H2O + 2-O-(3'-hydroxy)geranyl-3-O-geranyl-sn-glycerol-1-phospho-3'-sn-glycerol phosphate -> Phosphate + 2-O-(3'-hydroxy)geranyl-3-O-geranyl-sn-glycerol-1-phospho-3'-sn-glycerol  (cytoplasm)

9. hydroxyarchaetidylglycerol hydrogenase (HATGH)
   7 H+ + 7 NADPH + 2-O-(3'-hydroxy)geranyl-3-O-geranyl-sn-glycerol-1-phospho-3'-sn-glycerol -> 7 NADP+ + 2-O-(3'-hydroxy)phytanyl-3-O-phytanyl-sn-glycerol-1-phospho-3'-sn-glycerol  (cytoplasm)

10. CDP-2-O-3-hydroxygeranyl-3-O-geranyl-sn-glyceroserine O-archaetidyltransferase (CDGGGSAT2)
   ser-L + CDP-2-O-(3'-hydroxy)geranyl-3-O-geranyl-sn-glycerol -> H+ + CMP C9H12N3O8P + 2-O-(3'-hydroxy)geranyl-3-O-geranyl-sn-glyceroserine  (cytoplasm)

11. hydroxyarchaetidylserine hydrogenase (HATSH)
   7 H+ + 7 NADPH + 2-O-(3'-hydroxy)geranyl-3-O-geranyl-sn-glyceroserine -> 7 NADP+ + 2-O-(3'-hydroxy)phytanyl-3-O-phytanyl-sn-glycero-l-phosphoserine  (cytoplasm)

12. hydroxyarchaetidylserine decarboxylase (HASD)
   H+ + 2-O-(3'-hydroxy)phytanyl-3-O-phytanyl-sn-glycero-l-phosphoserine -> CO2 + 2-O-(3'-hydroxy)phytanyl-3-O-phytanyl-sn-glycero-l-phosphoethanolamine  (cytoplasm)

13. CDP-digeranyl-sn-glycero-myo-inositol 3-phosphatidyltransferase 3 hydroxy (CDGGIPT2)
   Myo-Inositol + CDP-2-O-(3'-hydroxy)geranyl-3-O-geranyl-sn-glycerol -> H+ + CMP C9H12N3O8P + 2-O-(3'hydroxy)geranyl-3-O-geranyl-sn-glycero-1-phospho-myo-inositol  (cytoplasm)

14. hydroxyarchaetidylinositol hydrogenase (HATIH)
   7 H+ + 7 NADPH + 2-O-(3'hydroxy)geranyl-3-O-geranyl-sn-glycero-1-phospho-myo-inositol -> 7 NADP+ + 2-O-(3'-hydroxyl)phytanyl-3-O-phytanyl-sn-glycero-1-phospho-myo-inositol  (cytoplasm)

15. glycerol-1-phosphate dehydrogenase NAD (G1PDH)
   H+ + NADH + Dihydroxyacetone phosphate <-> NAD+ + Glycerol 1-phosphate  (cytoplasm)

16. CDP-alcohol phosphatidyltransferase glycerol 1-phosphate (CDGGGPP3)
   CDP-2,3-digeranylgeranyl-sn-glycerol + Glycerol 1-phosphate -> H+ + CMP C9H12N3O8P + 2,3-di-O-geranyl-sn-glycerol-1-phospho-3'-sn-glycerol phosphate  (cytoplasm)

17. digeranyl-sn-glycerol-1-phospho-3-sn-glycerol phosphatase (DGGPGP)
   H2O + 2,3-di-O-geranyl-sn-glycerol-1-phospho-3'-sn-glycerol phosphate -> Phosphate + 2,3-di-O-geranyl-sn-glycerol-1-phospho-3'-sn-glycerol  (cytoplasm)

18. archaetidylglycerol hydrogenase (ATGH)
   8 H+ + 8 NADPH + 2,3-di-O-geranyl-sn-glycerol-1-phospho-3'-sn-glycerol -> 8 NADP+ + 2,3-di-O-phytanyl-sn-glycerol-1-phospho-3'-sn-glycerol  (cytoplasm)

19. geranylgeranylglyceryl phosphate synthase (GGGPS)
   Glycerol 1-phosphate + Geranylgeranyl diphosphate C20H33O7P2 -> Diphosphate + (S)-3-O-geranylgeranylglyceryl phosphate  (cytoplasm)

20. digeranylgeranylglyceryl phosphate synthase (DGGGPS)
   Geranylgeranyl diphosphate C20H33O7P2 + (S)-3-O-geranylgeranylglyceryl phosphate -> Diphosphate + Digeranylgeranylglyceryl phosphate  (cytoplasm)

21. CDP-2,3-di-O-geranylgeranyl-sn-glycerol synthase (CDGGGS)
   H+ + CTP C9H12N3O14P3 + Digeranylgeranylglyceryl phosphate -> Diphosphate + CDP-2,3-digeranylgeranyl-sn-glycerol  (cytoplasm)

22. CDP-2,3-di-O-geranylgeranyl-sn-glyceroserine O-archaetidyltransferase (CDGGGSAT)
   ser-L + CDP-2,3-digeranylgeranyl-sn-glycerol -> H+ + CMP C9H12N3O8P + 2,3-di-O-geranylgeranyl-sn-glyceroserine  (cytoplasm)

23. archaetidylserine hydrogenase (ATSH)
   8 H+ + 8 NADPH + 2,3-di-O-geranylgeranyl-sn-glyceroserine -> 8 NADP+ + 2,3-O-phytanyl-sn-glycero-1-phosphoserine  (cytoplasm)

24. archaetidylserine decarboxylase (ASD)
   H+ + 2,3-O-phytanyl-sn-glycero-1-phosphoserine -> CO2 + 2,3-O-phytanyl-sn-glycero-1-phosphoethanolamine  (cytoplasm)

25. CDP-digeranyl-sn-glycero-myo-inositol 3-phosphatidyltransferase (CDGGIPT)
   Myo-Inositol + CDP-2,3-digeranylgeranyl-sn-glycerol -> H+ + CMP C9H12N3O8P + 2,3-di-O-geranyl-sn-glycero-1-phospho-myo-inositol  (cytoplasm)

26. archaetidylinositol hydrogenase (ATIH)
   8 H+ + 8 NADPH + 2,3-di-O-geranyl-sn-glycero-1-phospho-myo-inositol -> 8 NADP+ + 2,3-O-phytanyl-sn-glycero-1-phospho-myo-inositol  (cytoplasm)

27. archaeatidylinositol N-acetylglucosaminyltransferase (AGAIAGT)
   UDP-N-acetyl-D-glucosamine + 2,3-O-phytanyl-sn-glycero-1-phospho-myo-inositol -> H+ + UDP C9H11N2O12P2 + N-Acetyl-D-glucosaminyl archaetidylinositol  (cytoplasm)

28. N-acetylglucosaminylarchaeatidylinositol deacetylase (AGAID)
   H2O + N-Acetyl-D-glucosaminyl archaetidylinositol -> Acetate + Glucosaminyl archaetidyl-myo-inositol  (cytoplasm)